Path2Models BMID000000140566: Folate biosynthesis
Organism: Bos taurus
30 reactions and 14 genes.
The model assigns no subsystems; reactions are grouped by the KEGG pathway of their KEGG reaction, so a group may be only a fragment of its pathway. Arrows are two-way because the pipeline did not curate directions.

reaction | equation | compartment | EC | gene rule | PMID
MNXR2269_i: dihydrofolate:NADP+ oxidoreductase | H(+) + NADPH + folate <-> dihydrofolate(2-) + NADP(+) | intracellular | 1.5.1.3 | DHFR | -
MNXR14705_i: 5,6,7,8-tetrahydrofolate:NAD+ oxidoreductase | H(+) + NADH(2-) + dihydrofolate(2-) <-> (6S)-5,6,7,8-tetrahydrofolate + NAD(+) | intracellular | 1.5.1.3 | DHFR | -
MNXR14999_i: dihydrofolate:NAD+ oxidoreductase | H(+) + NADH(2-) + folate <-> dihydrofolate(2-) + NAD(+) | intracellular | 1.5.1.3 | DHFR | -
MNXR1561_i: 5,6,7,8-tetrahydrofolate:NADP+ oxidoreductase | H(+) + dihydrofolate(2-) + NADPH <-> NADP(+) + (6S)-5,6,7,8-tetrahydrofolate | intracellular | 1.5.1.3 | DHFR or MetaCyc_508809_MONOMER | -
MNXR14707_i: 5,6,7,8-tetrahydrofolate:NADP+ oxidoreductase | 2 H(+) + 2 NADPH + folate <-> 2 NADP(+) + (6S)-5,6,7,8-tetrahydrofolate | intracellular | 1.5.1.3 | DHFR | -
MNXR6887_i: 6-Lactoyl-5,6,7,8-tetrahydropterin:NADP+ 2'-oxidoreductase | H(+) + 6-pyruvoyl-5,6,7,8-tetrahydropterin + NADPH <-> 6-lactoyl-5,6,7,8-tetrahydropterin + NADP(+) | intracellular | 1.1.1.153, 1.1.1.220 | SPR | -
MNXR12169_i: Tetrahydrobiopterin:NADP+ oxidoreductase | 5,6,7,8-tetrahydrobiopterin + NADP(+) <-> H(+) + 6-lactoyl-5,6,7,8-tetrahydropterin + NADPH | intracellular | 1.1.1.153, 1.1.1.325 | SPR | -
MNXR5408_i: 5,6,7,8-tetrahydrobiopterin:NADP+ oxidoreductase | 5,6,7,8-tetrahydrobiopterin + NADP(+) <-> H(+) + D-erythro-7,8-dihydrobiopterin + NADPH | intracellular | 1.14.16.1, 1.5.1.3, 1.5.1.34 | QDPR | -
MNXR1585_i: 5,6,7,8-tetrahydrobiopterin:NAD+ oxidoreductase | 5,6,7,8-tetrahydrobiopterin + NAD(+) <-> H(+) + NADH(2-) + D-erythro-7,8-dihydrobiopterin | intracellular | 1.5.1.34 | QDPR | -
MNXR14706_i: 5,6,7,8-tetrahydrofolate:NAD+ oxidoreductase | 2 H(+) + 2 NADH(2-) + folate <-> (6S)-5,6,7,8-tetrahydrofolate + 2 NAD(+) | intracellular | 1.5.1.3 | DHFR | -
MNXR55940_i: Tetrahydrofolate:L-glutamate gamma-ligase (ADP-forming) | ATP + (6S)-5,6,7,8-tetrahydrofolate + L-glutamate <-> a tetrahydrofolate-glutamate + ADP + phosphate | intracellular | 6.3.2.17 | FPGS | -
MNXR59617_i: tetrahydropteroyl-poly-gamma-glutamate gamma-glutamylhydrolase | (6S)-5,6,7,8-tetrahydrofolate + L-glutamate <-> Tetrahydrofolyl-[Glu](n) + H2O | intracellular | 3.4.19.9 | GGH | -
MNXR36005_i: Tetrahydrofolyl-[Glu](n):L-glutamate gamma-ligase (ADP-forming) | Tetrahydrofolyl-[Glu](n) + ATP + L-glutamate <-> Tetrahydrofolyl-[Glu](n) + ADP + phosphate | intracellular | 6.3.2.17 | FPGS | -
MNXR32670_i: 7,8-dihydropteroate:L-glutamate ligase (ADP-forming) | H(+) + dihydrofolate(2-) + ADP + phosphate <-> ATP + L-glutamate + 7,8-dihydropteroate | intracellular | 6.3.2.12, 6.3.2.17 | FPGS | -
MNXR55231_i: 2-amino-4-hydroxy-6-hydroxymethyl-7,8-dihydropteridine-diphosphate:4-aminobenzoate 2-amino-4-hydroxydihydropteridine-6-methenyltransferase | 2-Amino-4-hydroxy-6-hydroxymethyl-7,8-dihydropteridine diphosphate + 4-aminobenzoate <-> diphosphate(3-) + 7,8-dihydropteroate | intracellular | 2.5.1.15 | - | -
MNXR61132_i: GTP 8,9-lyase (cyclic pyranopterin monophosphate-forming) | H2O + GTP <-> diphosphate(3-) + cyclic pyranopterin monophosphate hydrate | intracellular | 4.1.99.18 | MOCS1 | -
MNXR61133_i: R09395 | cyclic pyranopterin monophosphate hydrate + 2 a sulfur acceptor <-> Molybdopterin | intracellular | - | MOCS2 | -
MNXR1717_i: R04638 | H2O + 7,8-dihydroneopterin 3'-triphosphate(4-) <-> H(+) + diphosphate(3-) + 7,8-dihydroneopterin 3'-phosphate(2-) | intracellular | 3.6.1.-, 3.6.1.n4 | - | -
MNXR1716_i: R04621 | phosphate + 7,8-dihydroneopterin <-> 7,8-dihydroneopterin 3'-phosphate(2-) + H2O | intracellular | 3.6.1.- | - | -
MNXR30623_i: chorismate:L-glutamine aminotransferase | chorismate(2-) + L-glutamine zwitterion <-> 4-amino-4-deoxychorismate(1-) + L-glutamate | intracellular | 2.6.1.85 | - | -
MNXR467_i: 4-amino-4-deoxychorismate pyruvate-lyase | H(+) + pyruvate + 4-aminobenzoate <-> 4-amino-4-deoxychorismate(1-) | intracellular | 4.1.3.38 | - | -
MNXR59148_i: GTP 8,9-hydrolase | H(+) + H2O + GTP <-> Formamidopyrimidine nucleoside triphosphate | intracellular | 3.5.4.16 | GCH1 | -
MNXR59764_i: formamidopyrimidine nucleoside triphosphate amidohydrolase | H2O + Formamidopyrimidine nucleoside triphosphate <-> 2 H(+) + formate + triaminopyrimidine triphosphate | intracellular | 3.5.4.16 | GCH1 | -
MNXR59765_i: 2,5-Diaminopyrimidine nucleoside triphosphate mutase | H(+) + triaminopyrimidine triphosphate <-> 2,5-Diamino-6-(5'-triphosphoryl-3',4'-trihydroxy-2'-oxopentyl)- amino-4-oxopyrimidine | intracellular | 3.5.4.16 | GCH1 | -
MNXR59688_i: 2-Amino-4-hydroxy-6-(erythro-1,2,3-trihydroxypropyl) dihydropteridine triphosphate hydrolase | H(+) + H2O + 7,8-dihydroneopterin 3'-triphosphate(4-) <-> 2,5-Diamino-6-(5'-triphosphoryl-3',4'-trihydroxy-2'-oxopentyl)- amino-4-oxopyrimidine | intracellular | 3.5.4.16 | GCH1 | -
MNXR55638_i: ATP:2-amino-4-hydroxy-6-hydroxymethyl-7,8-dihydropteridine 6'-pyrophosphotransferase | H(+) + 2-Amino-4-hydroxy-6-hydroxymethyl-7,8-dihydropteridine diphosphate + AMP <-> ATP + 2-amino-6-(hydroxymethyl)-7,8-dihydropteridin-4-ol | intracellular | 2.7.6.3 | - | -
MNXR1567_i: 2-amino-4-hydroxy-6-(D-erythro-1,2,3-trihydroxypropyl)-7,8-dihydropteridine glycolaldehyde-lyase | 7,8-dihydroneopterin <-> glycolaldehyde + 2-amino-6-(hydroxymethyl)-7,8-dihydropteridin-4-ol | intracellular | 4.1.2.25 | - | -
MNXR603_i: 2-Amino-4-hydroxy-6-(erythro-1,2,3-trihydroxypropyl) dihydropteridine triphosphate phosphohydrolase (alkaline optimum) | 3 H2O + 7,8-dihydroneopterin 3'-triphosphate(4-) <-> 2 H(+) + 3 phosphate + 7,8-dihydroneopterin | intracellular | 3.1.3.1 | LOC100125266 or ALPI or ALPL or LOC516378 | -
MNXR4511_i: 2-amino-4-hydroxy-6-(erythro-1,2,3-trihydroxypropyl) dihydropteridine triphosphate lyase | H(+) + triphosphate(4-) + 6-pyruvoyl-5,6,7,8-tetrahydropterin <-> H(+) + 7,8-dihydroneopterin 3'-triphosphate(4-) | intracellular | 4.2.3.12 | PTS | -
MNXR19140_i: 7,8-dihydroneopterin 3'-triphosphate acetaldehyde-lyase (6-carboxy-5,6,7,8-tetrahydropterin and triphosphate-forming) | H(+) + H2O + 7,8-dihydroneopterin 3'-triphosphate(4-) <-> 2 H(+) + 6-carboxy-5,6,7,8-tetrahydropterin + triphosphate(4-) + acetaldehyde | intracellular | 4.1.2.50 | PTS | -

Genes: DHFR, MetaCyc_508809_MONOMER, SPR, FPGS, QDPR, GCH1, GGH, LOC100125266, ALPI, ALPL, LOC516378, PTS, MOCS1, MOCS2